blankName (saracardoso/Metabolic_Models): O-glycan metabolism
Organism: Homo sapiens
19 reactions and 33 genes.

- [protein] + serine -> [protein]-L-serine + H2O in the cytosol. MAR07197, no gene assigned. Closed in the default model.
- [protein]-L-serine + UDP-N-acetyl-D-galactosamine -> H+ + Tn-antigen + UDP in the Golgi apparatus. MAR07436 (EC 2.4.1.41), encoded by GALNT16 or GALNTL5 or GALNT7 or GALNT18 or GALNT3 or GALNT12 or GALNT8 or GALNT15 or GALNT5 or GALNT6 or GALNT1 or GALNT2 or GALNT13 or GALNT14 or GALNT10 or GALNTL6 or GALNT11 or GALNT9 or GALNT17 or GALNT4 or POC1B-GALNT4.
- Tn-antigen + UDP-N-acetylglucosamine -> core 3 + H+ + UDP in the Golgi apparatus. MAR07174 (EC 2.4.1.147), encoded by B3GNT6. Closed in the default model.
- core 3 + UDP-N-acetylglucosamine -> core 4 + H+ + UDP in the Golgi apparatus. MAR07175 (EC 2.4.1.148), encoded by GCNT3 or B3GNT6. Closed in the default model.
- Tn-antigen + UDP-N-acetylglucosamine -> G00031 + H+ + UDP in the Golgi apparatus. MAR07180 (EC 2.4.1.102), encoded by GCNT3 or GCNT4 or GCNT1.
- G00031 + UDP-galactose -> G00032 + H+ + UDP in the Golgi apparatus. MAR07181 (EC 2.4.1.-), encoded by B4GALT5.
- CMP-N-acetylneuraminate + Tn-antigen -> CMP + H+ + sialyl-Tn antigen in the Golgi apparatus. MAR07183 (EC 2.4.99.3), encoded by ST6GALNAC1.
- Tn-antigen + UDP-galactose -> H+ + T-antigen + UDP in the Golgi apparatus. MAR07438 (EC 2.4.1.122), encoded by C1GALT1 or C1GALT1C1.
- CMP-N-acetylneuraminate + T-antigen -> CMP + H+ + sialyl-T antigen in the Golgi apparatus. MAR07171 (EC 2.4.99.4), encoded by ST3GAL1 or ST3GAL4 or ST3GAL2.
- CMP-N-acetylneuraminate + sialyl-T antigen -> CMP + disialyl-T antigen + H+ in the Golgi apparatus. MAR07172 (EC 2.4.99.3), encoded by ST6GALNAC1.
- T-antigen + UDP-N-acetylglucosamine -> core 2 + H+ + UDP in the Golgi apparatus. MAR07440 (EC 2.4.1.102), encoded by GCNT3 or GCNT4 or GCNT1. Closed in the default model.
- core 2 + UDP-N-acetylglucosamine -> glcnac-alpha-1,4-core 2 + H+ + UDP in the Golgi apparatus. MAR08255 (EC 2.4.1.-), encoded by A4GNT. Closed in the default model.
- T-antigen + UDP-N-acetylglucosamine -> glcnac-alpha-1,4-core 1 + H+ + UDP in the Golgi apparatus. MAR08254 (EC 2.4.1.-), encoded by A4GNT. Closed in the default model.
- Tn-antigen + UDP-N-acetyl-D-galactosamine -> core 5 + H+ + UDP in the Golgi apparatus. MAR08256, no gene assigned. Closed in the default model.
- Tn-antigen + UDP-N-acetylglucosamine -> core 6 + H+ + UDP in the Golgi apparatus. MAR08257, encoded by GCNT1. Closed in the default model.
- core 6 + UDP-galactose -> F1alpha + H+ + UDP in the Golgi apparatus. MAR08258, no gene assigned. Closed in the default model.
- Tn-antigen + UDP-N-acetyl-D-galactosamine -> core 7 + H+ + UDP in the Golgi apparatus. MAR08260, no gene assigned. Closed in the default model.
- Tn-antigen + UDP-galactose -> core 8 + H+ + UDP in the Golgi apparatus. MAR08261, no gene assigned. Closed in the default model.
- UDP-N-acetyl-D-galactosamine + Protein-Linked Serine Or Threonine Residue (O-Glycosylation Site) -> H+ + Tn-antigen + UDP in the Golgi apparatus. Galnac Transferase, Golgi Apparatus (EC 2.4.1.41), encoded by GALNT7 or GALNT3 or GALNT12 or GALNT8 or GALNT15 or GALNT5 or GALNT6 or GALNT1 or GALNT2 or GALNT13 or GALNT14 or GALNT10 or GALNT11 or GALNT9 or GALNT4. PMID 10767557, 12417297, 12507512, 12634319, 15147861, 9765313.